Bifidobacterium bifidum NCIMB 41171 (cgj-tang/MAMBO_MCMC_run): Pentose phosphate pathway
Organism: Bifidobacterium bifidum NCIMB 41171
12 reactions and 10 genes.
The model file names no subsystems; reactions are grouped by the subsystem or pathway that their identifiers have in BiGG, VMH, KEGG or MetaCyc, so a group may be only a fragment of its pathway.

reaction | equation | compartment | EC | gene rule | PMID
Sedoheptulose 1,7-bisphosphate D-glyceraldehyde-3-phosphate-lyase | Sedoheptulose 1,7-bisphosphate ⇌ Dihydroxyacetone phosphate + D-Erythrose 4-phosphate | cytosol | 4.1.2.13 | 0000000.0.peg.822 [g184] | -
transaldolase | Glyceraldehyde 3-phosphate + Sedoheptulose 7-phosphate ⇌ D-Erythrose 4-phosphate + D-Fructose 6-phosphate | cytosol | 2.2.1.2 | 398513.5.peg.452 [g385] | -
transketolase | D-Erythrose 4-phosphate + D-xylulose 5-phosphate(2-) ⇌ D-Fructose 6-phosphate + Glyceraldehyde 3-phosphate | cytosol | 2.2.1.1 | 398513.5.peg.451 [g404] | -
transketolase | alpha-D-Ribose 5-phosphate + D-xylulose 5-phosphate(2-) ⇌ Glyceraldehyde 3-phosphate + Sedoheptulose 7-phosphate | cytosol | 2.2.1.1 | 398513.5.peg.451 [g404] | -
glucose 6-phosphate dehydrogenase | D-Glucose 6-phosphate + Nicotinamide adenine dinucleotide phosphate ⇌ 6-phospho-D-glucono-1,5-lactone + proton + Nicotinamide adenine dinucleotide phosphate - reduced | cytosol | 1.1.1.49 | 398513.5.peg.1571 [g199] | -
beta-D-Glucose-6-phosphateNADP+ 1-oxoreductase | beta-D-glucose 6-phosphate + Nicotinamide adenine dinucleotide phosphate ⇌ 6-phospho-D-glucono-1,5-lactone + proton + Nicotinamide adenine dinucleotide phosphate - reduced | cytosol | 1.1.1.49 | 398513.5.peg.1571 [g199] | -
6-phosphogluconolactonase | 6-phospho-D-glucono-1,5-lactone + Water → 6-Phospho-D-gluconate + proton | cytosol | 3.1.1.31 | 398513.5.peg.1573 [g325] | -
phosphogluconate dehydrogenase | 6-Phospho-D-gluconate + Nicotinamide adenine dinucleotide phosphate → carbon dioxide + Nicotinamide adenine dinucleotide phosphate - reduced + D-ribulose 5-phosphate(2-) | cytosol | 1.1.1.44 | 398513.5.peg.1574 [g233] | -
ribulose 5-phosphate 3-epimerase | D-ribulose 5-phosphate(2-) ⇌ D-xylulose 5-phosphate(2-) | cytosol | 5.1.3.1 | 0000000.0.peg.422 [g372] | -
D-Xylulose 5-phosphate D-glyceraldehyde-3-phosphate-lyase | hydrogenphosphate + D-xylulose 5-phosphate(2-) → Acetyl phosphate + Glyceraldehyde 3-phosphate + Water | cytosol | 4.1.2.22 | 0000000.0.peg.211 [g177] | -
ribose-5-phosphate isomerase | alpha-D-Ribose 5-phosphate ⇌ D-ribulose 5-phosphate(2-) | cytosol | 5.3.1.6 | 398513.5.peg.1554 [g373] | -
alpha-D-Glucose 6-phosphate ketol-isomerase | D-Glucose 6-phosphate ⇌ beta-D-glucose 6-phosphate | cytosol | 5.3.1.9 | 0000000.0.peg.1014 [g201] | -

Genes: 0000000.0.peg.822, 398513.5.peg.1571, 0000000.0.peg.1014, 398513.5.peg.1574, 398513.5.peg.1573, 0000000.0.peg.422, 398513.5.peg.1554, 398513.5.peg.452, 398513.5.peg.451, 0000000.0.peg.211